One subsystem of EMBL GEMs Mageeibacillus indolicus UPII9 5, a genome-scale metabolic model of Mageeibacillus indolicus UPII9 5: 11 reactions and 4 genes.
The model file names no subsystems; reactions are grouped by the subsystem or pathway that their identifiers have in BiGG, VMH, KEGG or MetaCyc, so a group may be only a fragment of its pathway.

reaction | equation | compartment | EC | gene rule | PMID
Anthranilate phosphoribosyltransferase | Anthranilate + 5-Phospho-alpha-D-ribose 1-diphosphate -> Diphosphate + N-(5-Phospho-D-ribosyl)anthranilate | cytosol | 2.4.2.18 | - | -
Phosphoribosylanthranilate isomerase (irreversible) | N-(5-Phospho-D-ribosyl)anthranilate -> 1-(2-Carboxyphenylamino)-1-deoxy-D-ribulose 5-phosphate | cytosol | 5.3.1.24 | - | -
Indole-3-glycerol-phosphate synthase | 1-(2-Carboxyphenylamino)-1-deoxy-D-ribulose 5-phosphate + H+ -> C'-(3-Indolyl)-glycerol 3-phosphate + CO2 + H2O | cytosol | 4.1.1.48 | - | -
Tryptophan synthase (indoleglycerol phosphate) | C'-(3-Indolyl)-glycerol 3-phosphate -> Glyceraldehyde 3-phosphate + Indole | cytosol | 4.2.1.20 | - | -
Tryptophanase (L-tryptophan) | H2O + L-Tryptophan <-> Indole + Ammonium + Pyruvate | cytosol | 4.1.99.1 | WP_012992776.1 | -
Chorismate mutase | Chorismate -> Prephenate | cytosol | 5.4.99.5 | WP_081470220.1 | -
Prephenate dehydrogenase | NAD+ + Prephenate -> 3-(4-Hydroxyphenyl)pyruvate + CO2 + NADH | cytosol | 1.3.1.12 | WP_081470220.1 | -
Tyrosine transaminase | 2-Oxoglutarate + L-Tyrosine <-> 3-(4-Hydroxyphenyl)pyruvate + L-Glutamate | cytosol | 2.6.1.1, 2.6.1.5, 2.6.1.57 | WP_012993502.1 or WP_012993840.1 | -
Phenylalanine transaminase | 2-Oxoglutarate + L-Phenylalanine <-> L-Glutamate + Phenylpyruvate | cytosol | 2.6.1.9 | WP_012993502.1 or WP_012993840.1 | -
Prephenate dehydratase | H+ + Prephenate -> CO2 + H2O + Phenylpyruvate | cytosol | 4.2.1.91 | WP_081470220.1 | -
Indole 3 pyruvate decarboxylase | H+ + Indolepyruvate <-> CO2 + Indole 3 acetaldehyde | cytosol | 4.1.1.74 | - | -

Subsystem: Tyrosine, Tryptophan, and Phenylalanine Metabolism